# Cardiolipin Biosynthesis CL(i-12:0/i-21:0/18:2(9Z,11Z)/i-22:0) (SMP0053987, PW054895)

Organism: Homo sapiens
Category: Disease

## Summary
Cardiolipin (CL) is an important component of the inner mitochondrial membrane where it constitutes about 20% of the total lipid composition. It is essential for the optimal function of numerous enzymes that are involved in mitochondrial energy metabolism. (Wikipedia) Cardiolipin biosynthesis occurs mainly in the mitochondria, but there also exists an alternative synthesis route for CDP-diacylglycerol that takes place in the endoplasmic reticulum. This second route may supplement this pathway. All membrane-localized enzymes are coloured dark green in the image. First, dihydroxyacetone phosphate (or glycerone phosphate) from glycolysis is used by the cytosolic enzyme glycerol-3-phosphate dehydrogenase [NAD(+)] to synthesize sn-glycerol 3-phosphate. Second, the mitochondrial outer membrane enzyme glycerol-3-phosphate acyltransferase esterifies an acyl-group to the sn-1 position of sn-glycerol 3-phosphate to form 1-acyl-sn-glycerol 3-phosphate (lysophosphatidic acid or LPA). Third, the enzyme 1-acyl-sn-glycerol-3-phosphate acyltransferase converts LPA into phosphatidic acid (PA or 1,2-diacyl-sn-glycerol 3-phosphate) by esterifying an acyl-group to the sn-2 position of the glycerol backbone. PA is then transferred to the inner mitochondrial membrane to continue cardiolipin synthesis. Fourth, magnesium-dependent phosphatidate cytidylyltransferase catalyzes the conversion of PA into CDP-diacylglycerol. Fifth, CDP-diacylglycerol--glycerol-3-phosphate 3-phosphatidyltransferase synthesizes phosphatidylglycerophosphate (PGP). Sixth, phosphatidylglycerophosphatase and protein-tyrosine phosphatase dephosphorylates PGP to form phosphatidylglycerol (PG). Last, cardiolipin synthase catalyzes the synthesis of cardiolipin by transferring a phosphatidyl group from a second CDP-diacylglycerol to PG. It requires a divalent metal cation cofactor. Newly synthesized cardiolipins undergo remodeling, a process carried out by the enzyme tafazzin. A mutated tafazzin gene disrupts this post-synthetic remodeling and causes Barth syndrome (BTHS), an X-linked human disease (PMID: 16973164). BTHS patients seem to lack acyl specificity and consequently, many potential cardiolipin species can exist (PMID: 16226238).

## Proteins
Phosphatidate cytidylyltransferase 2 (CDS2, O95674); Cardiolipin synthase (CRLS1, Q9UJA2); CDP-diacylglycerol--glycerol-3-phosphate 3-phosphatidyltransferase, mitochondrial (PGS1, Q32NB8); Glycerol-3-phosphate acyltransferase 1, mitochondrial (GPAM, Q9HCL2); Glycerol-3-phosphate dehydrogenase [NAD(+)], cytoplasmic (GPD1, P21695); Phosphatidylglycerophosphatase and protein-tyrosine phosphatase 1 (PTPMT1, Q8WUK0); 1-acyl-sn-glycerol-3-phosphate acyltransferase epsilon (AGPAT5, Q9NUQ2)

## Metabolites
CDP-DG(18:2(9Z,11Z)/i-22:0); CDP-DG(i-12:0/i-21:0); CL(i-12:0/i-21:0/18:2(9Z,11Z)/i-22:0); Coenzyme A; Cytidine monophosphate; Cytidine triphosphate; Dihydroxyacetone phosphate; Glycerol 3-phosphate; Hydrogen Ion; Isododecanoyl-CoA; Isoheneicosanoyl-CoA; LPA(i-12:0/0:0); NAD; NADH; PA(i-12:0/i-21:0); PG(i-12:0/i-21:0); PGP(i-12:0/i-21:0); Phosphate; Pyrophosphate; Water

## Steps
1. NADH + Dihydroxyacetone phosphate + Hydrogen Ion => NAD + Glycerol 3-phosphate; catalysed by Glycerol-3-phosphate dehydrogenase [NAD(+)], cytoplasmic (GPD1)
2. Isododecanoyl-CoA + Glycerol 3-phosphate => Coenzyme A + LPA(i-12:0/0:0); catalysed by Glycerol-3-phosphate acyltransferase 1, mitochondrial (GPAM)
3. LPA(i-12:0/0:0) + Isoheneicosanoyl-CoA => Coenzyme A + PA(i-12:0/i-21:0); catalysed by 1-acyl-sn-glycerol-3-phosphate acyltransferase epsilon (AGPAT5)
4. Cytidine triphosphate + PA(i-12:0/i-21:0) => CDP-DG(i-12:0/i-21:0) + Pyrophosphate; catalysed by Phosphatidate cytidylyltransferase 2 (CDS2); EC 2.7.7.41
5. CDP-DG(i-12:0/i-21:0) + Glycerol 3-phosphate => Cytidine monophosphate + PGP(i-12:0/i-21:0); catalysed by CDP-diacylglycerol--glycerol-3-phosphate 3-phosphatidyltransferase, mitochondrial (PGS1); EC 2.7.8.5
6. Water + PGP(i-12:0/i-21:0) => Phosphate + PG(i-12:0/i-21:0); catalysed by Phosphatidylglycerophosphatase and protein-tyrosine phosphatase 1 (PTPMT1)
7. CDP-DG(18:2(9Z,11Z)/i-22:0) + PG(i-12:0/i-21:0) => Cytidine monophosphate + CL(i-12:0/i-21:0/18:2(9Z,11Z)/i-22:0); catalysed by Cardiolipin synthase (CRLS1)

## Linked pathways
Glycolysis via Dihydroxyacetone phosphate

## References
PMID 16678169, PMID 21173190, PMID 22409430, PMID 18238778, PMID 16460752, PMID 24549054, PMID 7772607, PMID 14702039, PMID 17974005